iGC535_Phenol (abzuniga22/gem3): Glycolysis/Gluconeogenesis
Organism: Nitrosomonas europaea
7 reactions and 11 genes.

1. Glucose-1-phosphate adenylyltransferase, EC 2.7.7.27
   ATP + D-Glucose 1-phosphate + H+ => Diphosphate + ADPglucose  (cytosol)
   Genes: ALW85_RS10575
   Note: Reaction included by getModelFromHomology

2. Glycogen synthase (ADPGlc), EC 2.4.1.21
   ADPglucose => ADP + H+ + Glycogen  (cytosol)
   Genes: ALW85_RS11830
   Note: Reaction included by getModelFromHomology

3. 1,4-alpha-glucan branching enzyme (glycogen -> bglycogen), EC 2.4.1.18
   Glycogen => Branching glycogen  (cytosol)
   Genes: ALW85_RS10570
   Note: Reaction included by getModelFromHomology

4. Pyruvate dehydrogenase, EC 1.2.1, 1.2.1.51, 1.2.4.1
   CoA + NAD+ + Pyruvate => Acetyl-CoA + CO2 + NADH  (cytosol)
   Genes: (ALW85_RS01900) or ((ALW85_RS04040) and (ALW85_RS11260) and (ALW85_RS12095)) or (ALW85_RS01905)
   Note: Reaction included by getModelFromHomology

5. Glucose-6-phosphate isomerase, EC 5.3.1.9
   D-Glucose 6-phosphate <=> D-Fructose 6-phosphate  (cytosol)
   Genes: ALW85_RS11825
   Note: Reaction included by getModelFromHomology

6. Phosphofructokinase, EC 2.7.1.11
   ATP + D-Fructose 6-phosphate => ADP + D-Fructose 1,6-bisphosphate + H+  (cytosol)
   Genes: ALW85_RS10065

7. Phosphoenolpyruvate synthase, EC 2.7.9.2
   ATP + H2O + Pyruvate => AMP + 2 H+ + Phosphoenolpyruvate + Phosphate  (cytosol)
   Genes: ALW85_RS12335
   Note: Reaction included by getModelFromHomology